Fatty acid biosynthesis in Legionella pneumophila str. Corby
Subsystem of 400673.7 (emmamglass/PATHGENN), a genome-scale metabolic model of Legionella pneumophila str. Corby. It holds 39 reactions and 27 genes.
The model file names no subsystems; reactions are grouped by the subsystem or pathway that their identifiers have in BiGG, VMH, KEGG or MetaCyc, so a group may be only a fragment of its pathway.
Identifiers like lku:APS55_04015 are KEGG genes, often of other species, which seem to stand in for this genome's matching genes.

1. ACCOACr (rxn38011_c), EC 6.4.1.2
   Acetyl-CoA + H2CO3 + ATP → Malonyl-CoA + ADP + Phosphate + H+  (cytosol)
   Genes: lku:APS55_04015 or lpc:LPC_2881 or lpc:LPC_2880 or lpc:LPC_2507 or lph:LPV_1453

2. FabD (rxn30156_c), EC 2.3.1.39, 2.3.1.85, 2.3.1.86
   H+ + Malonyl-CoA + ACP ⇌ CoA + Malonyl-acyl-carrierprotein-  (cytosol)
   Genes: lpc:LPC_0810 or lpa:lpa_03544

3. 3-oxo-hexanoyl-[acyl-carrier protein] synthase (rxn38482_c), EC 2.3.1.179, 2.3.1.180, 2.3.1.41
   Butyryl-ACP + Malonyl-acyl-carrierprotein- ⇌ 3-Oxohexanoyl-[acp] + CO2 + ACP  (cytosol)
   Genes: lpn:lpg0102 or lpc:LPC_2983 or fjo:Fjoh_4313 or lpc:LPC_1412 or lpc:LPC_2982 or lph:LPV_1513

4. 3-Hydroxyhexanoyl-[Acyl-Carrier Protein] Reductase (rxn38484_c), EC 1.1.1.100, 2.3.1.85, 2.3.1.86
   D-3-Hydroxyhexanoyl-[acp] + NADP ⇌ NADPH + 3-Oxohexanoyl-[acp]  (cytosol)
   Genes: mesq:C7H62_0378 or smul:SMUL_3179 or lpc:LPC_1699 or fll:EI427_03530 or lpn:lpg1395 or aalg:AREALGSMS7_02895 or mcw:A8L33_07750

5. 3-oxoacyl-[acyl-carrier-protein] synthase (rxn31276_c), EC 2.3.1.179, 2.3.1.180, 2.3.1.41
   Myristoyl-ACP + Malonyl-acyl-carrierprotein- ⇌ 3-oxohexadecanoyl-acp + CO2 + ACP  (cytosol)
   Genes: lpn:lpg0102 or lpc:LPC_2983 or fjo:Fjoh_4313 or lpc:LPC_1412 or lpc:LPC_2982 or lph:LPV_1513

6. (3R)-3-Hydroxypalmitoyl-[acyl-carrier-protein]:NADP+ oxidoreductase (rxn31257_c), EC 1.1.1.100, 2.3.1.85, 2.3.1.86
   R-3-hydroxypalmitoyl-acyl-carrierprotein- + NADP + 2 H+ ⇌ NADPH + 3-oxohexadecanoyl-acp  (cytosol)
   Genes: mesq:C7H62_0378 or smul:SMUL_3179 or lpc:LPC_1699 or fll:EI427_03530 or lpn:lpg1395 or aalg:AREALGSMS7_02895 or mcw:A8L33_07750

7. 3-oxo-decanoyl-[acyl-carrier protein] synthase (rxn38486_c), EC 2.3.1.179, 2.3.1.180, 2.3.1.41
   Octanoyl-ACP + Malonyl-acyl-carrierprotein- ⇌ 3-oxodecanoyl-acp + CO2 + ACP  (cytosol)
   Genes: lpn:lpg0102 or lpc:LPC_2983 or fjo:Fjoh_4313 or lpc:LPC_1412 or lpc:LPC_2982 or lph:LPV_1513

8. (3R)-3-Hydroxydecanoyl-[acyl-carrier-protein]:NADP+ oxidoreductase (rxn31255_c), EC 1.1.1.100, 2.3.1.85, 2.3.1.86
   (R)-3-Hydroxydecanoyl-[acyl-carrier protein] + NADP ⇌ NADPH + H+ + 3-oxodecanoyl-acp  (cytosol)
   Genes: mesq:C7H62_0378 or smul:SMUL_3179 or lpc:LPC_1699 or fll:EI427_03530 or lpn:lpg1395 or aalg:AREALGSMS7_02895 or mcw:A8L33_07750

9. Beta-Ketoacyl-Acp Synthetase (rxn38490_c), EC 2.3.1.179, 2.3.1.180, 2.3.1.41
   Dodecanoyl-ACP + Malonyl-acyl-carrierprotein- ⇌ 3-oxotetradecanoyl-acp + CO2 + ACP  (cytosol)
   Genes: lpn:lpg0102 or lpc:LPC_2983 or fjo:Fjoh_4313 or lpc:LPC_1412 or lpc:LPC_2982 or lph:LPV_1513

10. 3-Oxo-Meristoyl-[Acyl-Carrier Protein] Reductase (rxn38492_c), EC 1.1.1.100, 2.3.1.85, 2.3.1.86
   HMA + NADP ⇌ NADPH + 3-oxotetradecanoyl-acp  (cytosol)
   Genes: mesq:C7H62_0378 or smul:SMUL_3179 or lpc:LPC_1699 or fll:EI427_03530 or lpn:lpg1395 or aalg:AREALGSMS7_02895 or mcw:A8L33_07750

11. 3-oxo-octanoyl-[acyl-carrier protein] synthase (rxn38485_c), EC 2.3.1.179, 2.3.1.180, 2.3.1.41
   H+ + Hexanoyl-ACP + Malonyl-acyl-carrierprotein- ⇌ 3-oxooctanoyl-acp + CO2 + ACP  (cytosol)
   Genes: lpn:lpg0102 or lpc:LPC_2983 or fjo:Fjoh_4313 or lpc:LPC_1412 or lpc:LPC_2982 or lph:LPV_1513

12. (3R)-3-Hydroxyoctanoyl-[acyl-carrier-protein]:NADP+ oxidoreductase (rxn31256_c), EC 1.1.1.100, 2.3.1.85, 2.3.1.86
   (R)-3-Hydroxyoctanoyl-[acyl-carrier protein] + NADP ⇌ NADPH + H+ + 3-oxooctanoyl-acp  (cytosol)
   Genes: mesq:C7H62_0378 or smul:SMUL_3179 or lpc:LPC_1699 or fll:EI427_03530 or lpn:lpg1395 or aalg:AREALGSMS7_02895 or mcw:A8L33_07750

13. Acetoacetyl-[Acyl-Carrier Protein] Synthase (rxn37965_c), EC 2.3.1.179, 2.3.1.180, 2.3.1.41
   Malonyl-acyl-carrierprotein- + Acetyl-ACP ⇌ Acetoacetyl-ACP + CO2 + ACP  (cytosol)
   Genes: lpn:lpg0102 or lpc:LPC_2983 or fjo:Fjoh_4313 or lpc:LPC_1412 or lpc:LPC_2982 or lph:LPV_1513

14. (3R)-3-Hydroxybutanoyl-[acyl-carrier protein]:NADP+ oxidoreductase (rxn31254_c), EC 1.1.1.100, 2.3.1.85, 2.3.1.86
   (R)-3-Hydroxybutanoyl-[acyl-carrier protein] + NADP ⇌ NADPH + Acetoacetyl-ACP  (cytosol)
   Genes: mesq:C7H62_0378 or smul:SMUL_3179 or lpc:LPC_1699 or fll:EI427_03530 or lpn:lpg1395 or aalg:AREALGSMS7_02895 or mcw:A8L33_07750

15. 3-oxo-dodecanoyl-[acyl-carrier protein] synthase (rxn38487_c), EC 2.3.1.179, 2.3.1.180, 2.3.1.41
   Decanoyl-ACP + Malonyl-acyl-carrierprotein- ⇌ 3-oxododecanoyl-acp + CO2 + ACP  (cytosol)
   Genes: lpn:lpg0102 or lpc:LPC_2983 or fjo:Fjoh_4313 or lpc:LPC_1412 or lpc:LPC_2982 or lph:LPV_1513

16. 3-Oxo-Dodecanoyl-[Acyl-Carrier Protein] Reductase (rxn38489_c), EC 1.1.1.100, 2.3.1.85, 2.3.1.86
   D-3-Hydroxydodecanoyl-[acp] + NADP ⇌ NADPH + 3-oxododecanoyl-acp  (cytosol)
   Genes: mesq:C7H62_0378 or smul:SMUL_3179 or lpc:LPC_1699 or fll:EI427_03530 or lpn:lpg1395 or aalg:AREALGSMS7_02895 or mcw:A8L33_07750

17. 3-Oxoacyl-[Acyl-Carrier-Protein] Synthase Homolog (rxn30096_c), EC 2.3.1.-, 2.3.1.179, 2.3.1.41
   H+ + hexadecanoyl-acp + Malonyl-acyl-carrierprotein- ⇌ 3-Oxostearoyl-[acp] + CO2 + ACP  (cytosol)
   Genes: lpn:lpg0102 or lpc:LPC_2983 or fjo:Fjoh_4313 or lpc:LPC_1412 or lpc:LPC_2982 or lph:LPV_1513

18. Acyl-Coenzyme A Ligase (rxn37337_c), EC 6.2.1.3
   Palmitate + ATP + CoA → Palmitoyl-CoA + PPi + AMP + H+  (cytosol)
   Genes: lpc:LPC_0976 or lpc:LPC_2334 or lpc:LPC_1697

19. C-acyltransferase(decarboxylating, oxoacyl- and enoyl-reducing) (rxn31275_c), EC 1.3.1.9, 2.3.1.86
   Myristoyl-ACP + NAD ⇌ (2E)-Tetradecenoyl-[acp] + NADH + 2 H+  (cytosol)
   Genes: lpu:LPE509_01331

20. C-acyltransferase(decarboxylating, oxoacyl- and enoyl-reducing and (rxn30116_c), EC 1.3.1.10, 2.3.1.85
   NADP + Myristoyl-ACP ⇌ NADPH + 2 H+ + (2E)-Tetradecenoyl-[acp]  (cytosol)
   Genes: lpu:LPE509_01331 or lpa:lpa_00572

21. Fatty-Acid Synthase (rxn31326_c), EC 2.3.1.85, 2.3.1.86, 4.2.1.59
   HMA ⇌ H2O + (2E)-Tetradecenoyl-[acp]  (cytosol)
   Genes: lph:LPV_0612 or lagl:BEN83_06385

22. Fatty-Acid Synthase (rxn31323_c), EC 2.3.1.85, 2.3.1.86, 4.2.1.58
   (R)-3-Hydroxyoctanoyl-[acyl-carrier protein] ⇌ H2O + (2E)-Octenoyl-[acp]  (cytosol)
   Genes: lph:LPV_0612 or lagl:BEN83_06385

23. Enoyl-[Acyl-Carrier-Protein] Reductase (Nadph) (N-C8:0) (rxn34718_c), EC 1.3.1.10, 1.3.1.39, 2.3.1.85
   (2E)-Octenoyl-[acp] + NADPH + H+ ⇌ Octanoyl-ACP + NADP  (cytosol)
   Genes: lpu:LPE509_01331 or lpa:lpa_00572

24. Trans Oct-2-Enoyl-[Acp] Reductase (rxn25746_c), EC 1.3.1.9, 2.3.1.86
   NAD + Octanoyl-ACP ⇌ NADH + H+ + (2E)-Octenoyl-[acp]  (cytosol)
   Genes: lpu:LPE509_01331

25. Fatty-Acid Synthase (rxn31322_c), EC 2.3.1.85, 2.3.1.86, 4.2.1.58
   D-3-Hydroxyhexanoyl-[acp] ⇌ H2O + (2E)-Hexenoyl-[acp]  (cytosol)
   Genes: lph:LPV_0612 or lagl:BEN83_06385

26. Enoyl-[Acyl-Carrier-Protein] Reductase (Nadph) (N-C6:0) (rxn34717_c), EC 1.3.1.10, 1.3.1.39, 2.3.1.85
   (2E)-Hexenoyl-[acp] + NADPH + H+ ⇌ Hexanoyl-ACP + NADP  (cytosol)
   Genes: lpu:LPE509_01331 or lpa:lpa_00572

27. Trans Hex-2-Enoyl-[Acp]-Reductase (rxn25745_c), EC 1.3.1.9, 2.3.1.86
   NAD + Hexanoyl-ACP ⇌ NADH + H+ + (2E)-Hexenoyl-[acp]  (cytosol)
   Genes: lpu:LPE509_01331

28. Fatty-Acid Synthase (rxn31324_c), EC 2.3.1.85, 2.3.1.86, 4.2.1.58
   (R)-3-Hydroxydecanoyl-[acyl-carrier protein] ⇌ H2O + H+ + (2E)-Decenoyl-[acp]  (cytosol)
   Genes: lph:LPV_0612 or lagl:BEN83_06385

29. 2enoyl-acp reductase (c10:0) (rxn31272_c), EC 1.3.1.9, 2.3.1.86
   Decanoyl-ACP + NAD ⇌ (2E)-Decenoyl-[acp] + NADH + 2 H+  (cytosol)
   Genes: lpu:LPE509_01331

30. Enoyl-[Acyl-Carrier-Protein] Reductase (Nadph) (N-C10:0) (rxn34709_c), EC 1.3.1.10, 2.3.1.85
   NADPH + 2 H+ + (2E)-Decenoyl-[acp] ⇌ NADP + Decanoyl-ACP  (cytosol)
   Genes: lpu:LPE509_01331 or lpa:lpa_00572

31. Crotonoyl-[Acyl-Carrier-Protein] Hydratase (rxn31321_c), EC 4.2.1.58
   (R)-3-Hydroxybutanoyl-[acyl-carrier protein] ⇌ H2O + But-2-enoyl-[acyl-carrier protein]  (cytosol)
   Genes: lph:LPV_0612 or lagl:BEN83_06385

32. 2enoyl-acp reductase (c4:0) (rxn31253_c), EC 1.3.1.9, 2.3.1.86
   Butyryl-ACP + NAD ⇌ But-2-enoyl-[acyl-carrier protein] + NADH + 2 H+  (cytosol)
   Genes: lpu:LPE509_01331

33. Enoyl-[Acyl-Carrier-Protein] Reductase (Nadph) (N-C4:0) (rxn34716_c), EC 1.3.1.10
   NADPH + 2 H+ + But-2-enoyl-[acyl-carrier protein] ⇌ NADP + Butyryl-ACP  (cytosol)
   Genes: lpu:LPE509_01331 or lpa:lpa_00572

34. Fatty-Acid Synthase (rxn31325_c), EC 2.3.1.85, 2.3.1.86, 4.2.1.58
   D-3-Hydroxydodecanoyl-[acp] ⇌ H2O + (2E)-Dodecenoyl-[acp]  (cytosol)
   Genes: lph:LPV_0612 or lagl:BEN83_06385

35. Trans Dodec-2-Enoyl-[Acp] Reductase (rxn25749_c), EC 1.3.1.9, 2.3.1.86
   Dodecanoyl-ACP + NAD ⇌ (2E)-Dodecenoyl-[acp] + NADH + 2 H+  (cytosol)
   Genes: lpu:LPE509_01331

36. Enoyl-[Acyl-Carrier-Protein] Reductase (Nadph) (N-C12:0) (rxn34710_c), EC 1.3.1.10, 1.3.1.39, 2.3.1.85
   NADPH + 2 H+ + (2E)-Dodecenoyl-[acp] ⇌ NADP + Dodecanoyl-ACP  (cytosol)
   Genes: lpu:LPE509_01331 or lpa:lpa_00572

37. Fatty-Acid Synthase (rxn31327_c), EC 2.3.1.85, 2.3.1.86, 4.2.1.61
   2 H+ + R-3-hydroxypalmitoyl-acyl-carrierprotein- ⇌ H2O + (2E)-Hexadecenoyl-[acp]  (cytosol)
   Genes: lph:LPV_0612 or lagl:BEN83_06385

38. Hexadecanoyl-[Acyl-Carrier Protein:Malonyl-Coa (rxn31887_c), EC 1.3.1.10, 2.3.1.85
   (2E)-Hexadecenoyl-[acp] + NADPH + H+ ⇌ hexadecanoyl-acp + NADP  (cytosol)
   Genes: lpu:LPE509_01331 or lpa:lpa_00572

39. 2enoyl-acp reductase (c16:0) (rxn31277_c), EC 1.3.1.9, 2.3.1.86
   NAD + hexadecanoyl-acp ⇌ NADH + H+ + (2E)-Hexadecenoyl-[acp]  (cytosol)
   Genes: lpu:LPE509_01331

Genes: lku:APS55_04015, lpc:LPC_2881, lpc:LPC_2880, lpc:LPC_2507, lph:LPV_1453, lpc:LPC_0976, lpc:LPC_2334, lpc:LPC_1697, lpu:LPE509_01331, lpa:lpa_00572, lpn:lpg0102, lpc:LPC_2983, fjo:Fjoh_4313, lpc:LPC_1412, lpc:LPC_2982, lph:LPV_1513, mesq:C7H62_0378, smul:SMUL_3179, lpc:LPC_1699, fll:EI427_03530, lpn:lpg1395, aalg:AREALGSMS7_02895, mcw:A8L33_07750, lpc:LPC_0810, lpa:lpa_03544, lph:LPV_0612, lagl:BEN83_06385